The Consensus Genome-Scale Metabolic Model of Yeast (hongzhonglu/digital_cell_course): Purine metabolism
Organism: Saccharomyces cerevisiae S288C
68 reactions and 43 genes.

reaction | equation | compartment | EC | gene rule | PMID
r_0033: 3',5'-cyclic-nucleotide phosphodiesterase | 3',5'-cyclic AMP + H2O => AMP + H+ | cytoplasm | 3.1.4.17, 3.1.4.53 | PDE1 [YGL248W] or PDE2 [YOR360C] | -
r_0148: adenylate kinase | AMP + ATP => 2 ADP | cytoplasm | 2.7.4.3 | FAP7 [YDL166C] or ADK1 [YDR226W] | -
r_0223: ATP adenylyltransferase | ADP + GTP + H+ => P1-(5'-adenosyl),P4-(5'-guanosyl) tetraphosphate + phosphate | cytoplasm | 2.7.7.5, 2.7.7.53 | APA1 [YCL050C] | -
r_0224: ATP adenylyltransferase | GDP + GTP + H+ => P(1),P(4)-bis(5'-guanosyl) tetraphosphate + phosphate | cytoplasm | 2.7.7.5, 2.7.7.53 | APA1 [YCL050C] | -
r_0800: nucleoside diphosphate kinase | ATP + GDP => ADP + GTP | cytoplasm | 2.7.4.6 | YNK1 [YKL067W] | -
r_0804: nucleoside triphosphatase | GTP + H2O => GDP + H+ + phosphate | cytoplasm | 3.6.1.5 | FUN12 [YAL035W] or DNM1 [YLL001W] or YND1 [YER005W] | 10409709
r_0915: phosphoribosylpyrophosphate amidotransferase | H2O + L-glutamine + PRPP => 5-phosphoribosylamine + diphosphate + L-glutamate | cytoplasm | 2.4.2.14 | ADE4 [YMR300C] | -
r_0914: phosphoribosylglycinamidine synthetase | 5-phosphoribosylamine + ATP + L-glycine => 5-phospho-ribosyl-glycineamide + ADP + H+ + phosphate | cytoplasm | 6.3.3.1, 6.3.4.13 | ADE57 [YGL234W] | -
r_0499: glycinamide ribotide transformylase | 10-formyl-THF + 5-phospho-ribosyl-glycineamide => 5'-phosphoribosyl-N-formylglycineamide + H+ + THF | cytoplasm | 2.1.2.2 | ADE8 [YDR408C] | -
r_0079: 5'-phosphoribosylformyl glycinamidine synthetase | 5'-phosphoribosyl-N-formylglycineamide + ATP + H2O + L-glutamine => 5'-phosphoribosyl-N-formylglycineamidine + ADP + H+ + L-glutamate + phosphate | cytoplasm | 6.3.5.3 | ADE6 [YGR061C] | -
r_0855: phopshoribosylaminoimidazole synthetase | 5'-phosphoribosyl-N-formylglycineamidine + ATP => 5'-phosphoribosyl-5-aminoimidazole + ADP + H+ + phosphate | cytoplasm | 6.3.3.1, 6.3.4.13 | ADE57 [YGL234W] | -
r_0911: phosphoribosylaminoimidazole-carboxylase | 5'-phosphoribosyl-5-aminoimidazole + carbon dioxide => H+ + phosphoribosyl-carboxy-aminoimidazole | cytoplasm | 4.1.1.21 | ADE2 [YOR128C] | -
r_0908: phosphoribosyl amino imidazolesuccinocarbozamide synthetase | ATP + L-aspartate + phosphoribosyl-carboxy-aminoimidazole => 5'-phosphoribosyl-4-(N-succinocarboxamide)-5-aminoimidazole + ADP + 2 H+ + phosphate | cytoplasm | 6.3.2.6 | ADE1 [YAR015W] | -
r_0151: adenylosuccinate lyase (AICAR) | 5'-phosphoribosyl-4-(N-succinocarboxamide)-5-aminoimidazole => AICAR + fumarate | cytoplasm | 4.3.2.2 | ADE13 [YLR359W] | -
r_0912: phosphoribosylaminoimidazolecarboxamide formyltransferase | 10-formyl-THF + AICAR <=> phosphoribosyl-formamido-carboxamide + THF | cytoplasm | 2.1.2.3, 3.5.4.10 | ADE16 [YLR028C] or ADE17 [YMR120C] | -
r_0570: inosine monophosphate cyclohydrolase | phosphoribosyl-formamido-carboxamide <=> H2O + IMP | cytoplasm | 2.1.2.3, 3.5.4.10 | ADE16 [YLR028C] or ADE17 [YMR120C] | -
r_0077: 5'-nucleotidase (IMP) | H2O + IMP => inosine + phosphate | cytoplasm | 3.1.3.99 | ISN1 [YOR155C] | 12735798
r_0951: inosine phosphorylase | inosine + phosphate <=> alpha-D-ribose 1-phosphate(2-) + hypoxanthine | cytoplasm | 2.4.2.1 | PNP1 [YLR209C] | 23670538
r_0949: guanosine phosphorylase | guanosine + phosphate <=> alpha-D-ribose 1-phosphate(2-) + guanine | cytoplasm | 2.4.2.1 | PNP1 [YLR209C] | 23670538
r_4749: adenosine phosphorylase | adenosine + phosphate <=> adenine + alpha-D-ribose 1-phosphate(2-) | cytoplasm | 2.4.2.1 | PNP1 [YLR209C] | -
r_0138: adenine deaminase | adenine + H+ + H2O => ammonium + hypoxanthine | cytoplasm | 3.5.4.2 | AAH1 [YNL141W] | -
r_0562: hypoxanthine phosphoribosyltransferase (Hypoxanthine) | hypoxanthine + PRPP => diphosphate + IMP | cytoplasm | 2.4.2.8 | HPT1 [YDR399W] | -
r_0153: adenylosuccinate synthase | GTP + IMP + L-aspartate => adenylo-succinate + GDP + 2 H+ + phosphate | cytoplasm | 6.3.4.4 | ADE12 [YNL220W] | -
r_0152: adenylosuccinate lyase | adenylo-succinate <=> AMP + fumarate | cytoplasm | 4.3.2.2 | ADE13 [YLR359W] | -
r_0565: IMP dehydrogenase | H2O + IMP + NAD => H+ + NADH + xanthosine-5-phosphate | cytoplasm | 1.1.1.205 | IMD2 [YHR216W] or IMD3 [YLR432W] or IMD4 [YML056C] | 11003640
r_0514: GMP synthase | ATP + H2O + L-glutamine + xanthosine-5-phosphate => AMP + diphosphate + GMP + 2 H+ + L-glutamate | cytoplasm | 6.3.5.2 | GUA1 [YMR217W] | -
r_0528: guanylate kinase | ATP + GMP => ADP + GDP | cytoplasm | 2.7.4.8 | GUK1 [YDR454C] | -
r_0529: guanylate kinase (GMP:dATP) | dATP + GMP <=> dADP + GDP | cytoplasm | 2.7.4.8 | GUK1 [YDR454C] | -
r_0796: nucleoside diphosphate kinase | ATP + dADP => ADP + dATP | cytoplasm | 2.7.4.6 | YNK1 [YKL067W] | -
r_1723: dATP deamination | dATP + H+ + H2O => ammonium + dITP | cytoplasm | - | - | -
r_0802: nucleoside diphosphate kinase | ATP + dIDP <=> ADP + dITP | cytoplasm | 2.7.4.6 | YNK1 [YKL067W] | -
r_4335: Endopolyphosphatase (EC 3.6.1.10) (Deoxyadenosine triphosphate phosphohydrolase) (dATP phosphohydrolase) (EC 3.6.1.-) (Exopolyphosphatase) (EC 3.6.1.11) (Phosphate metabolism protein 5) | dATP + H2O => dADP + H+ + phosphate | cytoplasm | 3.6.1.10, 3.6.1.-, 3.6.1.11 | PPN1 [YDR452W] | -
r_1725: dADP deamination | dADP + H+ + H2O => ammonium + dIDP | cytoplasm | - | - | -
r_1729: deoxyadenylate kinase | ATP + dAMP <=> ADP + dADP | cytoplasm | - | FAP7 [YDL166C] | -
r_1620: 5'-nucleotidase (XMP) | H2O + xanthosine-5-phosphate => phosphate + xanthosine | cytoplasm | - | - | -
r_0139: adenine phosphoribosyltransferase | adenine + PRPP => AMP + diphosphate | cytoplasm | 2.4.2.7 | APT2 [YDR441C] or APT1 [YML022W] | 9864350
r_0527: guanine phosphoribosyltransferase | guanine + PRPP => diphosphate + GMP | cytoplasm | 2.4.2.8 | HPT1 [YDR399W] | -
r_4758: deoxyguanosine phosphorylase | 2'-deoxyguanosine + phosphate <=> guanine + 2-deoxy-D-ribose 1-phosphate | cytoplasm | 2.4.2.1 | PNP1 [YLR209C] | -
r_1850: insosine kinase | ATP + inosine => ADP + H+ + IMP | cytoplasm | - | - | -
r_0950: guanosine phosphorylase | guanosine + phosphate <=> alpha-D-ribose 1-phosphate(2-) + guanine | mitochondrion | 2.4.2.1 | PNP1 [YLR209C] | 23670538
r_0970: ribonucleoside-triphosphate reductase (ATP) | ATP + H+ + TRX1 => dATP + H2O + TRX1 disulphide | cytoplasm | - | TRX2 [YGR209C] | -
r_0972: ribonucleoside-triphosphate reductase (GTP) | GTP + H+ + TRX1 => dGTP + H2O + TRX1 disulphide | cytoplasm | - | TRX2 [YGR209C] | -
r_1975: nucleoside-triphosphatase (dGTP) | dGTP + H2O => dGDP + H+ + phosphate | cytoplasm | - | - | -
r_0330: deoxyguanylate kinase (dGMP:ATP) | ATP + dGMP <=> ADP + dGDP | cytoplasm | 2.7.4.8 | GUK1 [YDR454C] | -
r_0798: nucleoside diphosphate kinase | ATP + dGDP => ADP + dGTP | cytoplasm | 2.7.4.6 | YNK1 [YKL067W] | -
r_1974: nucleoside-diphosphatase (dGDP) | dGDP + H2O => dGMP + H+ + phosphate | cytoplasm | - | - | -
r_1616: 5'-nucleotidase (dGMP) | dGMP + H2O => 2'-deoxyguanosine + phosphate | cytoplasm | - | YGK1 [YGL101W] or YBR242W | -
r_0974: ribonucleotide reductase | ADP + H+ + TRX1 => dADP + H2O + TRX1 disulphide | cytoplasm | 1.17.4.1 | RNR1 [YER070W] or RNR4 [YGR180C] or RNR3 [YIL066C] or RNR2 [YJL026W] | -
r_0975: ribonucleotide reductase | ADP + H+ + TRX1 => dADP + H2O + TRX1 disulphide | nucleus | 1.17.4.1 | RNR1 [YER070W] or RNR4 [YGR180C] or RNR3 [YIL066C] or RNR2 [YJL026W] | -
r_0978: ribonucleotide reductase | GDP + H+ + TRX1 => dGDP + H2O + TRX1 disulphide | cytoplasm | 1.17.4.1 | RNR1 [YER070W] or RNR4 [YGR180C] or RNR3 [YIL066C] or RNR2 [YJL026W] | -
r_0979: ribonucleotide reductase | GDP + H+ + TRX1 => dGDP + H2O + TRX1 disulphide | nucleus | 1.17.4.1 | RNR1 [YER070W] or RNR4 [YGR180C] or RNR3 [YIL066C] or RNR2 [YJL026W] | -
r_1613: 5'-nucleotidase (AMP) | AMP + H2O => adenosine + phosphate | cytoplasm | - | - | -
r_0140: adenosine deaminase | adenosine + H+ + H2O => ammonium + inosine | cytoplasm | 3.5.4.2 | AAH1 [YNL141W] | -
r_0142: adenosine kinase | adenosine + ATP => ADP + AMP + H+ | cytoplasm | 2.7.1.20 | ADO1 [YJR105W] | -
r_1614: 5'-nucleotidase (dAMP) | dAMP + H2O => 2'-deoxyadenosine + phosphate | cytoplasm | - | YGK1 [YGL101W] or YBR242W | -
r_0328: deoxyadenosine deaminase | 2'-deoxyadenosine + H+ + H2O => 2'-deoxyinosine + ammonium | cytoplasm | 3.5.4.2 | AAH1 [YNL141W] | -
r_1722: ATP deamination | ATP + H+ + H2O => ammonium + ITP | cytoplasm | - | - | -
r_1724: ADP deamination | ADP + H+ + H2O => ammonium + IDP | cytoplasm | - | - | -
r_0801: nucleoside diphosphate kinase | ATP + IDP => ADP + ITP | cytoplasm | 2.7.4.6 | YNK1 [YKL067W] | -
r_4157: ADP-ribose 1''-phosphate phosphatase (EC 3.1.3.84) (EC 3.2.2.-) ([Protein ADP-ribosylglutamate] hydrolase) | H2O + ADP-D-ribose 1''-phosphate <=> phosphate + ADP-ribose | cytoplasm | 3.1.3.84, 3.2.2.- | POA1 [YBR022W] or PDL32 [YMR087W] | -
r_4160: ADP-ribose pyrophosphatase (EC 3.6.1.13) (ADP-ribose diphosphatase) (ADP-ribose phosphohydrolase) (Adenosine diphosphoribose pyrophosphatase) (ADPR-PPase) | H2O + ADP-ribose <=> AMP + 2 H+ + D-ribofuranose 5-phosphate | cytoplasm | 3.6.1.13 | YSA1 [YBR111C] | -
r_4333: Polyphosphate phosphohydrolase | H2O + polyphosphate <=> H+ + 2 phosphate | cytoplasm | 3.6.1.10, 3.6.1.-, 3.6.1.11 | PPX1 [YHR201C] or PPN1 [YDR452W] | -
r_4345: alkaline phosphatase | H2O + guanosine 2'-monophosphate => guanosine + phosphate | cytoplasm | 3.1.3.- | - | -
r_1821: guanosine kinase | ATP + guanosine => ADP + GMP + H+ | cytoplasm | - | - | -
r_4347: Guanosine 3'-phosphate phosphohydrolase | H2O + 3'-GMP => guanosine + phosphate | cytoplasm | 3.1.3.6 | - | -
r_4376: adenosine 3'-phosphate phosphohydrolase | H2O + 3'-AMP => adenosine + phosphate | cytoplasm | 3.1.3.6 | - | -
r_4403: Triphosphate phosphohydrolase | H2O + triphosphate => diphosphate + phosphate | cytoplasm | 3.6.1.25 | PPX1 [YHR201C] or PPN1 [YDR452W] | -
r_4495: alkaline phosphatase | adenosine 2'-phosphate + H2O => adenosine + phosphate | cytoplasm | 3.1.3.- | - | -